Nucleotide metabolism - Streptococcus pneumoniae R6 (avirulent serotype 2)
KEGG pathway spr01232
Organism: Streptococcus pneumoniae R6 (avirulent serotype 2) (Prokaryotes > Bacteria > Bacilli > Streptococcus)
Projected from a reference pathway through KEGG orthologs, so not all of it need apply to this organism.
Class: Pathway map

[Deoxyribonucleotide biosynthesis, ADP/GDP/CDP/UDP => dATP/dGTP/dCTP/dUTP (module M00053, complete in this genome)]
(1) ADP => dADP. dADP + Thioredoxin disulfide + H2O <=> Thioredoxin + ADP (R02017, EC 1.17.4.1). Catalysed by ribonucleoside-diphosphate reductase alpha chain: nrdE (spr1065); ribonucleoside-diphosphate reductase beta chain: nrdF (spr1066).
(2) dADP <=> dATP. ATP + dADP <=> ADP + dATP (R01137, EC 2.7.4.6). Catalysed by nucleoside-diphosphate kinase: ndk (spr1775).
(3) New starting compound: GDP => dGDP. dGDP + Thioredoxin disulfide + H2O <=> GDP + Thioredoxin (R02019, EC 1.17.4.1). Catalysed by ribonucleoside-diphosphate reductase alpha chain: nrdE; ribonucleoside-diphosphate reductase beta chain: nrdF.
(4) dGDP <=> dGTP. ATP + dGDP <=> ADP + dGTP (R01857, EC 2.7.4.6). Catalysed by nucleoside-diphosphate kinase: ndk.
(5) New starting compound: CDP => dCDP. dCDP + Thioredoxin disulfide + H2O <=> Thioredoxin + CDP (R02024, EC 1.17.4.1). Catalysed by ribonucleoside-diphosphate reductase alpha chain: nrdE; ribonucleoside-diphosphate reductase beta chain: nrdF.
(6) dCDP <=> dCTP. ATP + dCDP <=> ADP + dCTP (R02326, EC 2.7.4.6). Catalysed by nucleoside-diphosphate kinase: ndk.
(7) New starting compound: UDP <=> dUDP. dUDP + Thioredoxin disulfide + H2O <=> Thioredoxin + UDP (R02018, EC 1.17.4.1). Catalysed by ribonucleoside-diphosphate reductase alpha chain: nrdE; ribonucleoside-diphosphate reductase beta chain: nrdF.
(8) dUDP <=> dUTP. ATP + dUDP <=> ADP + dUTP (R02331, EC 2.7.4.6). Catalysed by nucleoside-diphosphate kinase: ndk.

[Pyrimidine deoxyribonucleotide biosynthesis, UDP => dTTP (module M00938, complete in this genome)]
(1) UDP <=> dUDP. Reaction R02018 (nrdE, nrdF), as in step 7 of module M00053.
(2) dUDP <=> dUTP. Reaction R02331 (ndk), as in step 8 of module M00053.
(3) dUTP => dUMP. dUTP + H2O <=> dUMP + Diphosphate (R02100, EC 3.6.1.23). Catalysed by dUTP diphosphatase: dut (spr0023).
(4) dUMP => dTMP. dUMP + 5,10-Methylenetetrahydrofolate <=> Dihydrofolate + dTMP (R02101, EC 2.1.1.45). Catalysed by thymidylate synthase: thyA (spr0585).
(5) dTMP => dTDP. ATP + dTMP <=> ADP + dTDP (R02094, EC 2.7.4.9). Catalysed by dTMP kinase: tmk (spr0835).
(6) dTDP <=> dTTP. ATP + dTDP <=> ADP + dTTP (R02093, EC 2.7.4.6). Catalysed by nucleoside-diphosphate kinase: ndk.

[Guanine ribonucleotide biosynthesis, IMP => GDP,GTP (module M00050, complete in this genome)]
(1) IMP => Xanthosine 5'-phosphate. IMP + NAD+ + H2O <=> Xanthosine 5'-phosphate + NADH + H+ (R01130, EC 1.1.1.205). Catalysed by IMP dehydrogenase: imdH (spr2033).
(2) Xanthosine 5'-phosphate => GMP. ATP + Xanthosine 5'-phosphate + Ammonia <=> AMP + Diphosphate + GMP (R01230, EC 6.3.5.2). Catalysed by GMP synthase (glutamine-hydrolysing): guaA (spr1300). Alternatively: ATP + Xanthosine 5'-phosphate + L-Glutamine + H2O <=> AMP + Diphosphate + GMP + L-Glutamate (R01231, EC 6.3.5.2). Catalysed by GMP synthase (glutamine-hydrolysing): guaA.
(3) GMP <=> GDP. ATP + GMP <=> ADP + GDP (R00332, EC 2.7.4.8). Catalysed by guanylate kinase: gmk (spr1583).
(4) GDP <=> GTP. ATP + GDP <=> ADP + GTP (R00330, EC 2.7.4.6). Catalysed by nucleoside-diphosphate kinase: ndk.

[Pyrimidine ribonucleotide biosynthesis, UMP => UDP/UTP,CDP/CTP (module M00052, complete in this genome)]
(1) UMP <=> UDP. ATP + UMP <=> ADP + UDP (R00158, EC 2.7.4.22). Catalysed by uridylate kinase: pyrH (spr0845).
(2) UDP <=> UTP. ATP + UDP <=> ADP + UTP (R00156, EC 2.7.4.6). Catalysed by nucleoside-diphosphate kinase: ndk.
(3) UTP => CTP. ATP + UTP + Ammonia <=> ADP + Orthophosphate + CTP (R00571, EC 6.3.4.2). Catalysed by CTP synthase: pyrG (spr0438). Alternatively: ATP + UTP + L-Glutamine + H2O <=> ADP + Orthophosphate + CTP + L-Glutamate (R00573, EC 6.3.4.2). Catalysed by CTP synthase: pyrG.
(4) CTP <=> CDP. ATP + CDP <=> ADP + CTP (R00570, EC 2.7.4.6). Catalysed by nucleoside-diphosphate kinase: ndk.

[Adenine ribonucleotide biosynthesis, IMP => ADP,ATP (module M00049, complete in this genome)]
(1) IMP => N6-(1,2-Dicarboxyethyl)-AMP. GTP + IMP + L-Aspartate <=> GDP + Orthophosphate + N6-(1,2-Dicarboxyethyl)-AMP (R01135, EC 6.3.4.4). Catalysed by adenylosuccinate synthase: purA (spr0021).
(2) N6-(1,2-Dicarboxyethyl)-AMP => AMP. N6-(1,2-Dicarboxyethyl)-AMP <=> Fumarate + AMP (R01083, EC 4.3.2.2). Catalysed by adenylosuccinate lyase: purB (spr0056).
(3) AMP <=> ADP. ATP + AMP <=> 2 ADP (R00127, EC 2.7.4.3). Catalysed by adenylate kinase: adk (spr0210).
(4) ADP <=> ATP. ATP + NDP <=> ADP + Nucleoside triphosphate (R00331, EC 2.7.4.6). Catalysed by nucleoside-diphosphate kinase: ndk.

[Further reactions]
* Inosine <=> Hypoxanthine. Inosine + Orthophosphate <=> Hypoxanthine + alpha-D-Ribose 1-phosphate (R01863, EC 2.4.2.1). Catalysed by purine-nucleoside phosphorylase: pnp (spr0734); purine-nucleoside phosphorylase: deoD (spr0738).
* Guanosine <=> Guanine. Guanosine + Orthophosphate <=> Guanine + alpha-D-Ribose 1-phosphate (R02147, EC 2.4.2.1). Catalysed by purine-nucleoside phosphorylase: pnp; purine-nucleoside phosphorylase: deoD.
* Adenine <=> AMP. AMP + Diphosphate <=> Adenine + 5-Phospho-alpha-D-ribose 1-diphosphate (R00190, EC 2.4.2.7). Catalysed by adenine phosphoribosyltransferase: apt (spr1435).
* Hypoxanthine => IMP. IMP + Diphosphate <=> Hypoxanthine + 5-Phospho-alpha-D-ribose 1-diphosphate (R01132, EC 2.4.2.8). Catalysed by hypoxanthine phosphoribosyltransferase: hgt (spr0011).
* GMP => IMP. IMP + Ammonia + NADP+ <=> GMP + NADPH + H+ (R01134, EC 1.7.1.7). Catalysed by GMP reductase: guaC (spr1128).
* Deoxyguanosine <=> Guanine. Deoxyguanosine + Orthophosphate <=> Guanine + 2-Deoxy-D-ribose 1-phosphate (R01969, EC 2.4.2.1). Catalysed by purine-nucleoside phosphorylase: pnp; purine-nucleoside phosphorylase: deoD.
* Guanine => GMP. GMP + Diphosphate <=> Guanine + 5-Phospho-alpha-D-ribose 1-diphosphate (R01229, EC 2.4.2.22, 2.4.2.8). Catalysed by hypoxanthine phosphoribosyltransferase: hgt; xanthine phosphoribosyltransferase: xpt (spr1662).
* dGMP <=> dGDP. ATP + dGMP <=> ADP + dGDP (R02090, EC 2.7.4.8). Catalysed by guanylate kinase: gmk.
* Uracil => UMP. UMP + Diphosphate <=> Uracil + 5-Phospho-alpha-D-ribose 1-diphosphate (R00966, EC 2.4.2.9). Catalysed by uracil phosphoribosyltransferase: upp (spr0655); pyrimidine operon attenuation protein / uracil phosphoribosyltransferase: pyrR (spr1156).
* UMP => Uridine. UMP + H2O <=> Uridine + Orthophosphate (R00963, EC 3.1.3.-). Catalysed by pyrimidine 5'-nucleotidase: spr1057.
* Uridine => UMP. ATP + Uridine <=> ADP + UMP (R00964, EC 2.7.1.48). Catalysed by uridine kinase: spr0186, udK (spr1090).
* Uridine => UMP. GTP + Uridine <=> GDP + UMP (R00968, EC 2.7.1.48). Catalysed by uridine kinase: spr0186, udK.
* Uridine <=> Uracil. Uridine + Orthophosphate <=> Uracil + alpha-D-Ribose 1-phosphate (R01876, EC 2.4.2.2). Catalysed by pyrimidine-nucleoside phosphorylase: pdp (spr0744).
* CMP => Cytidine. CMP + H2O <=> Cytidine + Orthophosphate (R00511, EC 3.1.3.-). Catalysed by pyrimidine 5'-nucleotidase: spr1057.
* Cytidine => CMP. ATP + Cytidine <=> ADP + CMP (R00513, EC 2.7.1.48). Catalysed by uridine kinase: spr0186, udK.
* CMP <=> CDP. ATP + CMP <=> ADP + CDP (R00512, EC 2.7.4.25). Catalysed by CMP/dCMP kinase: cmk (spr1456).
* Cytidine => CMP. GTP + Cytidine <=> GDP + CMP (R00517, EC 2.7.1.48). Catalysed by uridine kinase: spr0186, udK.
* Cytidine => Uridine. Cytidine + H2O <=> Uridine + Ammonia (R01878, EC 3.5.4.5). Catalysed by cytidine deaminase: cdd (spr0746), cdd (spr1188).
* Cytidine <=> Cytosine. Cytidine + Orthophosphate <=> Cytosine + alpha-D-Ribose 1-phosphate (R02296, EC 2.4.2.2). Catalysed by pyrimidine-nucleoside phosphorylase: pdp.
* dCMP => dUMP. dCMP + H2O <=> dUMP + Ammonia (R01663, EC 3.5.4.12). Catalysed by dCMP deaminase: comEB (spr0654).
* dUMP => dUDP. ATP + dUMP <=> ADP + dUDP (R02098, EC 2.7.4.9). Catalysed by dTMP kinase: tmk.
* dUMP => Deoxyuridine. dUMP + H2O <=> Deoxyuridine + Orthophosphate (R02102, EC 3.1.3.-). Catalysed by pyrimidine 5'-nucleotidase: spr1057.
* Deoxyuridine => dUMP. ATP + Deoxyuridine <=> ADP + dUMP (R02099, EC 2.7.1.21). Catalysed by thymidine kinase: tdk (spr0922).
* dCMP => Deoxycytidine. dCMP + H2O <=> Deoxycytidine + Orthophosphate (R01664, EC 3.1.3.-). Catalysed by pyrimidine 5'-nucleotidase: spr1057.
* dCMP <=> dCDP. ATP + dCMP <=> ADP + dCDP (R01665, EC 2.7.4.25). Catalysed by CMP/dCMP kinase: cmk.
* Deoxycytidine => Deoxyuridine. Deoxycytidine + H2O <=> Deoxyuridine + Ammonia (R02485, EC 3.5.4.5). Catalysed by cytidine deaminase: cdd.
* dTMP => Thymidine. dTMP + H2O <=> Thymidine + Orthophosphate (R01569, EC 3.1.3.-). Catalysed by pyrimidine 5'-nucleotidase: spr1057.
* Thymidine => dTMP. ATP + Thymidine <=> ADP + dTMP (R01567, EC 2.7.1.21). Catalysed by thymidine kinase: tdk.
* Thymidine <=> Thymine. Thymidine + Orthophosphate <=> Thymine + 2-Deoxy-D-ribose 1-phosphate (R01570, EC 2.4.2.2). Catalysed by pyrimidine-nucleoside phosphorylase: pdp.
* Adenosine <=> Adenine. Adenosine + Orthophosphate <=> Adenine + alpha-D-Ribose 1-phosphate (R01561, EC 2.4.2.1). Catalysed by purine-nucleoside phosphorylase: pnp; purine-nucleoside phosphorylase: deoD.
* Xanthine => Xanthosine 5'-phosphate. Xanthosine 5'-phosphate + Diphosphate <=> Xanthine + 5-Phospho-alpha-D-ribose 1-diphosphate (R02142, EC 2.4.2.22, 2.4.2.8). Catalysed by hypoxanthine phosphoribosyltransferase: hgt; xanthine phosphoribosyltransferase: xpt.
* Xanthosine <=> Xanthine. Xanthosine + Orthophosphate <=> Xanthine + alpha-D-Ribose 1-phosphate (R02297, EC 2.4.2.1). Catalysed by purine-nucleoside phosphorylase: pnp; purine-nucleoside phosphorylase: deoD.
* ATP => dATP. ATP + Formate <=> dATP + CO2 + H2O (R11634, EC 1.1.98.6). Catalysed by ribonucleoside-triphosphate reductase (formate): nrdD (spr0183).
* GTP => dGTP. GTP + Formate <=> dGTP + CO2 + H2O (R11633, EC 1.1.98.6). Catalysed by ribonucleoside-triphosphate reductase (formate): nrdD.
* UTP => dUTP. UTP + Formate <=> dUTP + CO2 + H2O (R11635, EC 1.1.98.6). Catalysed by ribonucleoside-triphosphate reductase (formate): nrdD.
* CTP => dCTP. CTP + Formate <=> dCTP + CO2 + H2O (R11636, EC 1.1.98.6). Catalysed by ribonucleoside-triphosphate reductase (formate): nrdD.
* XTP => Xanthosine 5'-phosphate. XTP + H2O <=> Xanthosine 5'-phosphate + Diphosphate (R02720, EC 3.6.1.66). Catalysed by XTP/dITP diphosphohydrolase: spr1695.
* dIDP <=> dITP. ATP + dIDP <=> ADP + dITP (R03530, EC 2.7.4.6). Catalysed by nucleoside-diphosphate kinase: ndk.
* dITP => 2'-Deoxyinosine 5'-phosphate. dITP + H2O <=> 2'-Deoxyinosine 5'-phosphate + Diphosphate (R03531, EC 3.6.1.66). Catalysed by XTP/dITP diphosphohydrolase: spr1695.
* Deoxyinosine <=> Hypoxanthine. Deoxyinosine + Orthophosphate <=> Hypoxanthine + 2-Deoxy-D-ribose 1-phosphate (R02748, EC 2.4.2.1). Catalysed by purine-nucleoside phosphorylase: pnp; purine-nucleoside phosphorylase: deoD.
* IDP <=> ITP. ATP + IDP <=> ADP + ITP (R00722, EC 2.7.4.6). Catalysed by nucleoside-diphosphate kinase: ndk.
* dAMP <=> dADP. ATP + dAMP <=> ADP + dADP (R01547, EC 2.7.4.3). Catalysed by adenylate kinase: adk.
* Deoxyadenosine <=> Adenine. Deoxyadenosine + Orthophosphate <=> Adenine + 2-Deoxy-D-ribose 1-phosphate (R02557, EC 2.4.2.1). Catalysed by purine-nucleoside phosphorylase: pnp; purine-nucleoside phosphorylase: deoD.

[Modules complete in this genome]
* Adenine ribonucleotide biosynthesis, IMP => ADP,ATP (M00049)
* Guanine ribonucleotide biosynthesis, IMP => GDP,GTP (M00050)
* Pyrimidine ribonucleotide biosynthesis, UMP => UDP/UTP,CDP/CTP (M00052)
* Deoxyribonucleotide biosynthesis, ADP/GDP/CDP/UDP => dATP/dGTP/dCTP/dUTP (M00053)
* Pyrimidine deoxyribonucleotide biosynthesis, UDP => dTTP (M00938)
